Transport, Mitochondrial in an organism or community that the file does not name
Subsystem of Mergem of iABA974 (mergem v1.1.0) (AzizBenA/iABA974_SoF1_GEM), a genome-scale metabolic model of an organism or community that the file does not name. It holds 10 reactions.
The model file names no subsystems; reactions are grouped by the subsystem or pathway that their identifiers have in BiGG, VMH, KEGG or MetaCyc, so a group may be only a fragment of its pathway.

Boundary reactions, extracellular space, closed by default: 4-Aminobenzoate; Acetaldehyde; L-Glutamate; L-Isoleucine; L-Methionine; L-Serine; Thiocyanate; L-Threonine; L-Valine.
Boundary reactions, extracellular space, both ways: Fe2+.